Pathway: Metabolic pathways - Brucella suis 1330 (part 7 of 8)
KEGG pathway bsi01100
Organism: Brucella suis 1330 (Prokaryotes > Bacteria > Alphaproteobacteria > Brucella)
Derived from the reference map by orthology, which does not show that the pathway is active here.

Further reactions
- dADP <=> dAMP. ATP + dAMP <=> ADP + dADP (R01547, EC 2.7.4.3). Catalysed by adenylate kinase: BS1330_I0720, adk.
- dAMP <=> Deoxyadenosine. dAMP + H2O <=> Deoxyadenosine + Orthophosphate (R02088, EC 3.1.3.5, 3.1.3.89). Catalysed by 5'/3'-nucleotidase: surE; 5'-nucleotidase: BS1330_I0662.
- L-Methionine <=> Methanethiol. L-Methionine + H2O <=> Methanethiol + Ammonia + 2-Oxobutanoate (R00654, EC 4.4.1.11). Catalysed by methionine-gamma-lyase: BS1330_I1959.
- Cob(II)yrinate a,c diamide <=> Cob(I)yrinate a,c diamide. 2 Cob(II)yrinate a,c diamide + Reduced FMN <=> 2 Cob(I)yrinate a,c diamide + FMN + 2 H+ (R05218, EC 1.16.8.-). Catalysed by cob(II)yrinic acid a,c-diamide reductase: BS1330_I1288.
- Cob(I)yrinate a,c diamide <=> Adenosyl cobyrinate a,c diamide. Cob(I)yrinate a,c diamide + ATP <=> Adenosyl cobyrinate a,c diamide + Triphosphate (R05220, EC 2.5.1.17). Catalysed by cob(I)alamin adenosyltransferase: BS1330_I1969; cob(I)alamin adenosyltransferase: cobO.
- 1-(5'-Phosphoribosyl)-5-amino-4-imidazolecarboxamide <=> 5-Amino-4-imidazolecarboxyamide. 1-(5'-Phosphoribosyl)-5-amino-4-imidazolecarboxamide + Diphosphate <=> 5-Amino-4-imidazolecarboxyamide + 5-Phospho-alpha-D-ribose 1-diphosphate (R04378, EC 2.4.2.7). Catalysed by adenine phosphoribosyltransferase: apt.
- Hypoxanthine <=> Adenine. Adenine + H2O <=> Hypoxanthine + Ammonia (R01244, EC 3.5.4.2). Catalysed by adenine deaminase: ade (BS1330_II0647).
- IMP <=> Hypoxanthine. IMP + Diphosphate <=> Hypoxanthine + 5-Phospho-alpha-D-ribose 1-diphosphate (R01132, EC 2.4.2.8). Catalysed by hypoxanthine phosphoribosyltransferase: hpt.
- Dimethylallyl diphosphate <=> tRNA containing 6-isopentenyladenosine. Dimethylallyl diphosphate + tRNA adenine <=> Diphosphate + tRNA containing 6-isopentenyladenosine (R01122, EC 2.5.1.75). Catalysed by tRNA dimethylallyltransferase: miaA (BS1330_I1384).
- 3-Methyl-2-oxobutanoic acid <=> [Dihydrolipoyllysine-residue (2-methylpropanoyl)transferase] S-(2-methylpropanoyl)dihydrolipoyllysine. 3-Methyl-2-oxobutanoic acid + Enzyme N6-(lipoyl)lysine <=> [Dihydrolipoyllysine-residue (2-methylpropanoyl)transferase] S-(2-methylpropanoyl)dihydrolipoyllysine + CO2 (R01701, EC 1.2.4.4). Catalysed by 2-oxoisovalerate dehydrogenase E1 component subunit alpha: BS1330_II0519; 2-oxoisovalerate dehydrogenase E1 component subunit beta: BS1330_II0520; 2-oxoisovalerate dehydrogenase E1 component: BS1330_II0032.
- 2-Oxobutanoate <=> 2-(alpha-Hydroxypropyl)thiamine diphosphate. 2-Oxobutanoate + Thiamin diphosphate <=> 2-(alpha-Hydroxypropyl)thiamine diphosphate + CO2 (R10996, EC 1.2.4.4). Catalysed by 2-oxoisovalerate dehydrogenase E1 component subunit alpha: BS1330_II0519; 2-oxoisovalerate dehydrogenase E1 component subunit beta: BS1330_II0520; 2-oxoisovalerate dehydrogenase E1 component: BS1330_II0032.
- 2-(alpha-Hydroxypropyl)thiamine diphosphate <=> Enzyme N6-(S-propyldihydrolipoyl)lysine. 2-(alpha-Hydroxypropyl)thiamine diphosphate + Enzyme N6-(lipoyl)lysine <=> Enzyme N6-(S-propyldihydrolipoyl)lysine + Thiamin diphosphate (R10997, EC 1.2.4.4). Catalysed by 2-oxoisovalerate dehydrogenase E1 component subunit alpha: BS1330_II0519; 2-oxoisovalerate dehydrogenase E1 component subunit beta: BS1330_II0520; 2-oxoisovalerate dehydrogenase E1 component: BS1330_II0032.
- (S)-3-Methyl-2-oxopentanoic acid <=> [Dihydrolipoyllysine-residue (2-methylpropanoyl)transferase] S-(2-methylbutanoyl)dihydrolipoyllysine. (S)-3-Methyl-2-oxopentanoic acid + Enzyme N6-(lipoyl)lysine <=> [Dihydrolipoyllysine-residue (2-methylpropanoyl)transferase] S-(2-methylbutanoyl)dihydrolipoyllysine + CO2 (R04225, EC 1.2.4.4). Catalysed by 2-oxoisovalerate dehydrogenase E1 component subunit alpha: BS1330_II0519; 2-oxoisovalerate dehydrogenase E1 component subunit beta: BS1330_II0520; 2-oxoisovalerate dehydrogenase E1 component: BS1330_II0032.
- (S)-2-Methylbutanoyl-CoA <=> [Dihydrolipoyllysine-residue (2-methylpropanoyl)transferase] S-(2-methylbutanoyl)dihydrolipoyllysine. (S)-2-Methylbutanoyl-CoA + Enzyme N6-(dihydrolipoyl)lysine <=> CoA + [Dihydrolipoyllysine-residue (2-methylpropanoyl)transferase] S-(2-methylbutanoyl)dihydrolipoyllysine (R03174, EC 2.3.1.168). Catalysed by 2-oxoisovalerate dehydrogenase E2 component (dihydrolipoyl transacylase): BS1330_II0521.
- alpha-D-Glucose <=> D-Fructose (R00878, EC 5.3.1.5). Catalysed by xylose isomerase: xylA (BS1330_I0543).
- D-Fructose <=> D-Fructose 6-phosphate. ATP + D-Fructose <=> ADP + D-Fructose 6-phosphate (R00760, EC 2.7.1.4). Catalysed by fructokinase: cscK (BS1330_I0115).
- D-Fructose 1-phosphate <=> Glycerone phosphate. D-Fructose 1-phosphate <=> Glycerone phosphate + D-Glyceraldehyde (R02568, EC 4.1.2.13). Catalysed by fructose-bisphosphate aldolase, class II: fbaA.
- D-Mannose <=> D-Mannose 6-phosphate. Protein N(pi)-phospho-L-histidine + D-Mannose <=> Protein histidine + D-Mannose 6-phosphate (R02630, EC 2.7.1.191). Catalysed by mannose PTS system EIIA component: BS1330_I2088.
- alpha-D-Glucose <=> beta-D-Glucose (R01602, EC 5.1.3.3). Catalysed by aldose 1-epimerase: galM.
- beta-D-Glucose <=> beta-D-Glucose 6-phosphate. ATP + beta-D-Glucose <=> ADP + beta-D-Glucose 6-phosphate (R01600, EC 2.7.1.2). Catalysed by glucokinase: glk.
- CTP <=> CMP. CTP + H2O <=> CMP + Diphosphate (R00515, EC 3.6.1.9, 3.6.1.-). Catalysed by nucleoside triphosphate diphosphatase: mazG; nucleoside triphosphate pyrophosphatase: maf (BS1330_I0249), maf (BS1330_I2062).
- CMP <=> Cytidine. CMP + H2O <=> Cytidine + Orthophosphate (R00511, EC 3.1.3.5). Catalysed by 5'/3'-nucleotidase: surE.
- CDP <=> CMP. ATP + CMP <=> ADP + CDP (R00512, EC 2.7.4.25). Catalysed by CMP/dCMP kinase: cmk (BS1330_I0026).
- dCTP <=> dUTP. dCTP + H2O <=> dUTP + Ammonia (R02325, EC 3.5.4.13). Catalysed by dCTP deaminase: BS1330_I0307.
- dUDP <=> dUMP. ATP + dUMP <=> ADP + dUDP (R02098, EC 2.7.4.9). Catalysed by dTMP kinase: tmk.
- D-Lysine <=> 6-Amino-2-oxohexanoate. D-Lysine + 2-Oxo acid <=> 6-Amino-2-oxohexanoate + D-Amino acid (R02851, EC 2.6.1.21). Catalysed by D-alanine transaminase: BS1330_II0926.
- L-Serine <=> Dehydroalanine. L-Serine <=> Dehydroalanine + H2O (R00590, EC 4.3.1.17). Catalysed by L-serine dehydratase: sda.
- L-Serine <=> 5,10-Methylenetetrahydromethanopterin. L-Serine + 5,6,7,8-Tetrahydromethanopterin <=> 5,10-Methylenetetrahydromethanopterin + Glycine + H2O (R09099, EC 2.1.2.1). Catalysed by glycine hydroxymethyltransferase: glyA.
- N-Acetyl-D-glucosamine <=> N-Acetyl-alpha-D-glucosamine 1-phosphate. N-Acetyl-D-glucosamine + ATP <=> N-Acetyl-alpha-D-glucosamine 1-phosphate + ADP (R08968, EC 2.7.1.162, 2.7.1.-). Catalysed by N-acetylmuramate 1-kinase: BS1330_I2094.
- Chitobiose <=> N-Acetyl-D-glucosamine. Chitobiose + H2O <=> 2 N-Acetyl-D-glucosamine (R00022, EC 3.2.1.52). Catalysed by beta-N-acetylhexosaminidase: BS1330_I0875.
- Uroporphyrinogen I <=> Coproporphyrinogen I. Uroporphyrinogen I <=> Coproporphyrinogen I + 4 CO2 (R04972, EC 4.1.1.37). Catalysed by uroporphyrinogen decarboxylase: hemE.
- Heme <=> Heme O. Heme + H2O + trans,trans-Farnesyl diphosphate <=> Heme O + Diphosphate (R07411, EC 2.5.1.141). Catalysed by heme o synthase: ctaB (BS1330_I0470).
- Heme O <=> Heme A. Heme O + H2O + 2 Acceptor <=> Heme A + 2 Reduced acceptor (R07412, EC 1.17.99.9). Catalysed by heme a synthase: BS1330_I0783.
- Hydroxyproline <=> L-1-Pyrroline-3-hydroxy-5-carboxylate. Hydroxyproline + NAD+ <=> L-1-Pyrroline-3-hydroxy-5-carboxylate + NADH + H+ (R03291, EC 1.5.1.2). Catalysed by pyrroline-5-carboxylate reductase: proC.
- Hydroxyproline <=> L-1-Pyrroline-3-hydroxy-5-carboxylate. Hydroxyproline + NADP+ <=> L-1-Pyrroline-3-hydroxy-5-carboxylate + NADPH + H+ (R03293, EC 1.5.1.2). Catalysed by pyrroline-5-carboxylate reductase: proC.
- alpha-D-Ribose 1-phosphate <=> D-Ribose 5-phosphate (R01057, EC 5.4.2.2). Catalysed by phosphoglucomutase: pgm.
- UMP <=> UTP. UTP + H2O <=> UMP + Diphosphate (R00662, EC 3.6.1.9, 3.6.1.-). Catalysed by nucleoside triphosphate diphosphatase: mazG; nucleoside triphosphate pyrophosphatase: maf.
- UMP <=> Uridine. UMP + H2O <=> Uridine + Orthophosphate (R00963, EC 3.1.3.5). Catalysed by 5'/3'-nucleotidase: surE.
- UMP <=> Uracil. UMP + Diphosphate <=> Uracil + 5-Phospho-alpha-D-ribose 1-diphosphate (R00966, EC 2.4.2.9). Catalysed by uracil phosphoribosyltransferase: upp (BS1330_II1059).
- Thiamin diphosphate <=> Thiamin triphosphate. Thiamin diphosphate + ADP <=> Thiamin triphosphate + AMP (R11319, EC 2.7.4.3). Catalysed by adenylate kinase: BS1330_I0720, adk.
- Inositol 1-phosphate <=> myo-Inositol. Inositol 1-phosphate + H2O <=> myo-Inositol + Orthophosphate (R01185, EC 3.1.3.25). Catalysed by myo-inositol-1(or 4)-monophosphatase: BS1330_I1705, BS1330_II0209, BS1330_II0710.
- myo-Inositol <=> 2,4,6/3,5-Pentahydroxycyclohexanone. myo-Inositol + NAD+ <=> 2,4,6/3,5-Pentahydroxycyclohexanone + NADH + H+ (R01183, EC 1.1.1.18). Catalysed by myo-inositol 2-dehydrogenase / D-chiro-inositol 1-dehydrogenase: idhA (BS1330_II0704).
- 2,4,6/3,5-Pentahydroxycyclohexanone <=> 3D-3,5/4-Trihydroxycyclohexane-1,2-dione. 2,4,6/3,5-Pentahydroxycyclohexanone <=> 3D-3,5/4-Trihydroxycyclohexane-1,2-dione + H2O (R02782, EC 4.2.1.44). Catalysed by inosose dehydratase: iolE (BS1330_II0708).
- 3D-3,5/4-Trihydroxycyclohexane-1,2-dione <=> 5-Deoxy-D-glucuronate. 3D-3,5/4-Trihydroxycyclohexane-1,2-dione + H2O <=> 5-Deoxy-D-glucuronate (R08603, EC 3.7.1.22). Catalysed by 3D-(3,5/4)-trihydroxycyclohexane-1,2-dione acylhydrolase (decyclizing): iolD (BS1330_II0707).
- Menaquinone <=> Menaquinol. Menaquinone + H+ + NADH <=> Menaquinol + NAD+ (R02964, EC 1.6.5.2). Catalysed by NAD(P)H dehydrogenase (quinone): wrbA (BS1330_I1045).
- 4-Hydroxybenzoate <=> 3,4-Dihydroxybenzoate. 4-Hydroxybenzoate + Oxygen + NADPH + H+ <=> 3,4-Dihydroxybenzoate + NADP+ + H2O (R01298, EC 1.14.13.2). Catalysed by p-hydroxybenzoate 3-monooxygenase: pobA (BS1330_II0635).
- 2-Polyprenyl-6-methoxyphenol <=> 2-Polyprenyl-6-methoxy-1,4-benzoquinone. 2-Polyprenyl-6-methoxyphenol + Oxygen <=> 2-Polyprenyl-6-methoxy-1,4-benzoquinone + H2O (R08773, EC 1.14.13.-). Catalysed by 2-octaprenyl-6-methoxyphenol hydroxylase: BS1330_I1893, ubiH.
- 2-Polyprenyl-6-methoxy-1,4-benzoquinone <=> 2-Polyprenyl-3-methyl-6-methoxy-1,4-benzoquinone. 2-Polyprenyl-6-methoxy-1,4-benzoquinone + S-Adenosyl-L-methionine <=> 2-Polyprenyl-3-methyl-6-methoxy-1,4-benzoquinone + S-Adenosyl-L-homocysteine (R08774). Catalysed by demethylmenaquinone methyltransferase / 2-methoxy-6-polyprenyl-1,4-benzoquinol methylase: ubiE.
- Links Ubiquinol and Ubiquinone. 2 Ubiquinol + Oxygen + 4 H+ <=> 2 Ubiquinone + 2 H2O + 4 H+ (R11325, EC 7.1.1.7). Catalysed by cytochrome bd ubiquinol oxidase subunit I: cydA (BS1330_II0506); cytochrome bd ubiquinol oxidase subunit II: cydB (BS1330_II0507).
- Links Ubiquinol and Ubiquinone. 2 Ubiquinol + Oxygen + 8 H+ <=> 2 Ubiquinone + 2 H2O + 8 H+ (R11335, EC 7.1.1.3). Catalysed by cytochrome o ubiquinol oxidase subunit II: cyoA (BS1330_I0042); cytochrome o ubiquinol oxidase subunit I: qoxB (BS1330_I0043).
- Carboxynorspermidine <=> Norspermidine. Carboxynorspermidine <=> Norspermidine + CO2 (R09082, EC 4.1.1.96). Catalysed by carboxynorspermidine decarboxylase: nspC (BS1330_I0335).
- meso-2,6-Diaminoheptanedioate <=> UDP-N-acetylmuramoyl-L-alanyl-gamma-D-glutamyl-meso-2,6-diaminopimelate. ATP + UDP-N-acetylmuramoyl-L-alanyl-D-glutamate + meso-2,6-Diaminoheptanedioate <=> ADP + Orthophosphate + UDP-N-acetylmuramoyl-L-alanyl-gamma-D-glutamyl-meso-2,6-diaminopimelate (R02788, EC 6.3.2.13). Catalysed by UDP-N-acetylmuramoyl-L-alanyl-D-glutamate--2,6-diaminopimelate ligase: murE (BS1330_I1430).
- UDP-N-acetylmuramoyl-L-alanyl-gamma-D-glutamyl-meso-2,6-diaminopimelate <=> UDP-N-acetylmuramoyl-L-alanyl-D-glutamyl-6-carboxy-L-lysyl-D-alanyl-D-alanine. ATP + UDP-N-acetylmuramoyl-L-alanyl-gamma-D-glutamyl-meso-2,6-diaminopimelate + D-Alanyl-D-alanine <=> ADP + Orthophosphate + UDP-N-acetylmuramoyl-L-alanyl-D-glutamyl-6-carboxy-L-lysyl-D-alanyl-D-alanine (R04617, EC 6.3.2.10). Catalysed by UDP-N-acetylmuramoyl-tripeptide--D-alanyl-D-alanine ligase: murF (BS1330_I1429).
- UDP-N-acetylmuramoyl-L-alanyl-D-glutamyl-6-carboxy-L-lysyl-D-alanyl-D-alanine <=> Undecaprenyl-diphospho-N-acetylmuramoyl-L-alanyl-D-glutamyl-meso-2,6-diaminopimeloyl-D-alanyl-D-alanine. UDP-N-acetylmuramoyl-L-alanyl-D-glutamyl-6-carboxy-L-lysyl-D-alanyl-D-alanine + di-trans,poly-cis-Undecaprenyl phosphate <=> UMP + Undecaprenyl-diphospho-N-acetylmuramoyl-L-alanyl-D-glutamyl-meso-2,6-diaminopimeloyl-D-alanyl-D-alanine (R05630, EC 2.7.8.13). Catalysed by phospho-N-acetylmuramoyl-pentapeptide-transferase: mraY (BS1330_I1428).
- Undecaprenyl-diphospho-N-acetylmuramoyl-L-alanyl-D-glutamyl-meso-2,6-diaminopimeloyl-D-alanyl-D-alanine <=> Undecaprenyl-diphospho-N-acetylmuramoyl-(N-acetylglucosamine)-L-alanyl-D-glutamyl-meso-2,6-diaminopimeloyl-D-alanyl-D-alanine. Undecaprenyl-diphospho-N-acetylmuramoyl-L-alanyl-D-glutamyl-meso-2,6-diaminopimeloyl-D-alanyl-D-alanine + UDP-N-acetyl-alpha-D-glucosamine <=> Undecaprenyl-diphospho-N-acetylmuramoyl-(N-acetylglucosamine)-L-alanyl-D-glutamyl-meso-2,6-diaminopimeloyl-D-alanyl-D-alanine + UDP (R05032, EC 2.4.1.227). Catalysed by UDP-N-acetylglucosamine--N-acetylmuramyl-(pentapeptide) pyrophosphoryl-undecaprenol N-acetylglucosamine transferase: murG (BS1330_I1425).
- UDP-glucose <=> D-Glucose 1-phosphate. UDP-glucose + H2O <=> UMP + D-Glucose 1-phosphate (R00287, EC 3.6.1.9). Catalysed by nucleoside triphosphate diphosphatase: mazG.
- D-Glucuronolactone <=> D-Glucarate. D-Glucuronolactone + NAD+ + 2 H2O <=> D-Glucarate + NADH + H+ (R02957, EC 1.2.1.3). Catalysed by aldehyde dehydrogenase (NAD+): BS1330_II0666, BS1330_II1006.
- 2,5-Dioxopentanoate <=> 2-Oxoglutarate. 2,5-Dioxopentanoate + NAD+ + H2O <=> 2-Oxoglutarate + NADH + H+ (R11768, EC 1.2.1.-). Catalysed by alpha-ketoglutaric semialdehyde dehydrogenase: BS1330_I0210.
- O-Succinyl-L-homoserine <=> L-Homocysteine. O-Succinyl-L-homoserine + Hydrogen sulfide <=> L-Homocysteine + Succinate (R01288, EC 2.5.1.-). Catalysed by O-succinylhomoserine sulfhydrylase: metZ (BS1330_I0306).
- Indole-3-acetaldehyde <=> Indole-3-acetate. Indole-3-acetaldehyde + NAD+ + H2O <=> Indole-3-acetate + NADH + H+ (R02678, EC 1.2.1.3). Catalysed by aldehyde dehydrogenase (NAD+): BS1330_II0666, BS1330_II1006.
- (Indol-3-yl)acetamide <=> Indole-3-acetate. (Indol-3-yl)acetamide + H2O <=> Indole-3-acetate + Ammonia (R03096, EC 3.5.1.4). Catalysed by amidase: BS1330_II0098, BS1330_II1095.
- 3-Oxoadipyl-CoA <=> 3-Oxoadipate. Succinyl-CoA + 3-Oxoadipate <=> Succinate + 3-Oxoadipyl-CoA (R02990, EC 2.8.3.6). Catalysed by 3-oxoadipate CoA-transferase, alpha subunit: pcaI (BS1330_II0632); 3-oxoadipate CoA-transferase, beta subunit: pcaJ (BS1330_II0631).
- 3-Hydroxyanthranilate <=> Cinnavalininate. 2 3-Hydroxyanthranilate + 4 Oxygen <=> Cinnavalininate + 2 Superoxide + 2 Hydrogen peroxide + 2 H+ (R02670, EC 1.11.1.6). Catalysed by catalase: katA (BS1330_II0352).
- Nicotinate D-ribonucleotide <=> Nicotinate. Nicotinate D-ribonucleotide + Diphosphate + ADP + Orthophosphate <=> Nicotinate + 5-Phospho-alpha-D-ribose 1-diphosphate + ATP + H2O + H+ (R01724, EC 6.3.4.21). Catalysed by nicotinate phosphoribosyltransferase: pncB (BS1330_I0112).
- Nicotinate <=> Nicotinamide. Nicotinamide + H2O <=> Nicotinate + Ammonia (R01268, EC 3.5.1.19). Catalysed by nicotinamidase/pyrazinamidase: pncA (BS1330_I1458).
- Nicotinate D-ribonucleotide <=> Deamino-NAD+. Deamino-NAD+ + H2O <=> AMP + Nicotinate D-ribonucleotide (R03004, EC 3.6.1.22, 3.6.1.9). Catalysed by NAD+ diphosphatase: BS1330_I0036; nucleoside triphosphate diphosphatase: mazG.
- Nicotinate D-ribonucleotide <=> Nicotinate D-ribonucleoside. Nicotinate D-ribonucleotide + H2O <=> Nicotinate D-ribonucleoside + Orthophosphate (R03346, EC 3.1.3.5). Catalysed by 5'/3'-nucleotidase: surE.
- NAD+ <=> NADP+. ATP + NAD+ <=> ADP + NADP+ (R00104, EC 2.7.1.23). Catalysed by NAD+ kinase: ppnK (BS1330_I0933).
- NAD+ <=> NADP+. NADPH + NAD+ + H+ <=> NADP+ + NADH + H+ (R13176, EC 7.1.1.1). Catalysed by proton-translocating NAD(P)+ transhydrogenase subunit alpha: pntAB (BS1330_II0964), pntA (BS1330_II0965); proton-translocating NAD(P)+ transhydrogenase subunit beta: pntB (BS1330_II0963).
- dGDP <=> dGTP. dGTP + Pyruvate <=> dGDP + Phosphoenolpyruvate (R01858, EC 2.7.1.40). Catalysed by pyruvate kinase: pyk.
- dGDP <=> dGMP. ATP + dGMP <=> ADP + dGDP (R02090, EC 2.7.4.8). Catalysed by guanylate kinase: gmk.
- dCDP <=> dCMP. ATP + dCMP <=> ADP + dCDP (R01665, EC 2.7.4.25). Catalysed by CMP/dCMP kinase: cmk.
- Links Enzyme N6-(lipoyl)lysine + 4-Methyl-2-oxopentanoate and [Dihydrolipoyllysine-residue (2-methylpropanoyl)transferase] S-(3-methylbutanoyl)dihydrolipoyllysine. 4-Methyl-2-oxopentanoate + Enzyme N6-(lipoyl)lysine <=> [Dihydrolipoyllysine-residue (2-methylpropanoyl)transferase] S-(3-methylbutanoyl)dihydrolipoyllysine + CO2 (R01702, EC 1.2.4.4). Catalysed by 2-oxoisovalerate dehydrogenase E1 component subunit alpha: BS1330_II0519; 2-oxoisovalerate dehydrogenase E1 component subunit beta: BS1330_II0520; 2-oxoisovalerate dehydrogenase E1 component: BS1330_II0032.
- L-Alanine <=> D-Alanine (R00401, EC 5.1.1.1). Catalysed by alanine racemase: alr (BS1330_II0915).
- 2,3-Dihydroxytoluene <=> 2-Hydroxy-6-keto-2,4-heptadienoate. 2,3-Dihydroxytoluene + Oxygen <=> 2-Hydroxy-6-keto-2,4-heptadienoate (R04089, EC 1.13.11.2). Catalysed by catechol 2,3-dioxygenase: BS1330_I0844.
- 4-Guanidinobutanamide <=> 4-Guanidinobutanoate. 4-Guanidinobutanamide + H2O <=> 4-Guanidinobutanoate + Ammonia (R03180, EC 3.5.1.4). Catalysed by amidase: BS1330_II0098, BS1330_II1095.
- D-Arginine <=> 5-Guanidino-2-oxopentanoate. D-Arginine + 2-Oxo acid <=> 5-Guanidino-2-oxopentanoate + D-Amino acid (R02924, EC 2.6.1.21). Catalysed by D-alanine transaminase: BS1330_II0926.
- Indole <=> L-Tryptophan. L-Serine + Indole <=> L-Tryptophan + H2O (R00674, EC 4.2.1.20). Catalysed by tryptophan synthase alpha chain: trpA; tryptophan synthase beta chain: trpB.
- Pyridoxal phosphate <=> Pyridoxamine phosphate. Pyridoxamine phosphate + H2O + Oxygen <=> Pyridoxal phosphate + Ammonia + Hydrogen peroxide (R00277, EC 1.4.3.5). Catalysed by pyridoxamine 5'-phosphate oxidase: pdxH.
- Pyridoxamine phosphate <=> Pyridoxamine. ATP + Pyridoxamine <=> ADP + Pyridoxamine phosphate (R02493, EC 2.7.1.35). Catalysed by pyridoxine kinase: BS1330_I1824.
- 2-Dehydro-3-deoxy-D-gluconate <=> (4S)-4,6-Dihydroxy-2,5-dioxohexanoate. 2-Dehydro-3-deoxy-D-gluconate + NAD+ <=> (4S)-4,6-Dihydroxy-2,5-dioxohexanoate + NADH + H+ (R01542, EC 1.1.1.127). Catalysed by 2-dehydro-3-deoxy-D-gluconate 5-dehydrogenase: BS1330_II0973.
- O-Phospho-L-serine <=> L-Cysteine. O-Phospho-L-serine + Hydrogen sulfide <=> L-Cysteine + Orthophosphate (R07274, EC 2.5.1.47). Catalysed by cysteine synthase: BS1330_I1049.
- Thiamine <=> 5-(2-Hydroxyethyl)-4-methylthiazole + 4-Amino-5-hydroxymethyl-2-methylpyrimidine. Thiamine + H2O <=> 4-Amino-5-hydroxymethyl-2-methylpyrimidine + 5-(2-Hydroxyethyl)-4-methylthiazole + H+ (R02133, EC 3.5.99.2). Catalysed by thiaminase (transcriptional activator TenA): BS1330_I0212.
- 4-Amino-5-aminomethyl-2-methylpyrimidine <=> 4-Amino-5-hydroxymethyl-2-methylpyrimidine. 4-Amino-5-aminomethyl-2-methylpyrimidine + H2O <=> 4-Amino-5-hydroxymethyl-2-methylpyrimidine + Ammonia (R09993, EC 3.5.99.2). Catalysed by thiaminase (transcriptional activator TenA): BS1330_I0212.
- dTTP <=> dTMP. dTTP + H2O <=> dTMP + Diphosphate (R11323, EC 3.6.1.9, 3.6.1.-). Catalysed by nucleoside triphosphate diphosphatase: mazG; nucleoside triphosphate pyrophosphatase: maf.
- Thymidine <=> dTMP. dTMP + H2O <=> Thymidine + Orthophosphate (R01569, EC 3.1.3.5, 3.1.3.89). Catalysed by 5'/3'-nucleotidase: surE; 5'-nucleotidase: BS1330_I0662.
- 7,8-Diaminononanoate <=> 8-Amino-7-(carboxyamino)nonanoate. 7,8-Diaminononanoate + CO2 <=> 8-Amino-7-(carboxyamino)nonanoate (R12933, EC 6.3.3.3). Catalysed by dethiobiotin synthetase: bioD.
- 3-Hydroxypimeloyl-CoA <=> 3-Oxopimeloyl-CoA. 3-Hydroxypimeloyl-CoA + NAD+ <=> 3-Oxopimeloyl-CoA + NADH + H+ (R05305, EC 1.1.1.35). Catalysed by 3-hydroxyacyl-CoA dehydrogenase / enoyl-CoA hydratase / 3-hydroxybutyryl-CoA epimerase: fadB.
- Biotin <=> Biotinyl-5'-AMP. ATP + Biotin <=> Diphosphate + Biotinyl-5'-AMP (R01074, EC 6.3.4.15). Catalysed by BirA family transcriptional regulator, biotin operon repressor / biotin---[acetyl-CoA-carboxylase] ligase: BS1330_I0812.
- Biotinyl-5'-AMP <=> Holo-[carboxylase]. Biotinyl-5'-AMP + Apo-[carboxylase] <=> AMP + Holo-[carboxylase] (R05145, EC 6.3.4.15). Catalysed by BirA family transcriptional regulator, biotin operon repressor / biotin---[acetyl-CoA-carboxylase] ligase: BS1330_I0812.
- (S)-Ureidoglycine <=> (S)-Ureidoglycolate. (S)-Ureidoglycine + H2O <=> (S)-Ureidoglycolate + Ammonia (R05554, EC 3.5.3.26). Catalysed by (S)-ureidoglycine aminohydrolase: BS1330_I0347.
- (S)-Ureidoglycolate <=> Urea. (S)-Ureidoglycolate <=> Glyoxylate + Urea (R00776, EC 4.3.2.3). Catalysed by ureidoglycolate lyase: BS1330_I0508.
- Urea <=> HCO3-. Urea + 2 H2O <=> HCO3- + 2 Ammonia (R13420, EC 3.5.1.5). Catalysed by urease subunit alpha: ureC (BS1330_I0271), ureC (BS1330_I1353); urease subunit beta: ureB (BS1330_I0270), ureB (BS1330_I1352); urease subunit gamma: ureA (BS1330_I0269), ureA (BS1330_I1351).
- HCO3- <=> CO2. HCO3- + H+ <=> CO2 + H2O (R10092, EC 4.2.1.1). Catalysed by carbonic anhydrase: BS1330_I1823, BS1330_II0781; carbonic anhydrase: BS1330_I1256.
- 4a-Hydroxytetrahydrobiopterin <=> Dihydrobiopterin. 4a-Hydroxytetrahydrobiopterin <=> Dihydrobiopterin + H2O (R04734, EC 4.2.1.96). Catalysed by 4a-hydroxytetrahydrobiopterin dehydratase: phhB (BS1330_I0082).
- Tetrahydrobiopterin <=> 7,8-Dihydrobiopterin. Tetrahydrobiopterin + NADP+ <=> 7,8-Dihydrobiopterin + NADPH + H+ (R11765, EC 1.5.1.3). Catalysed by dihydrofolate reductase: folA.
- L-Ornithine <=> L-Proline. L-Ornithine <=> L-Proline + Ammonia (R00671, EC 4.3.1.12). Catalysed by ornithine cyclodeaminase: arcB (BS1330_II0891).
- Reduced FMN <=> Dimethylbenzimidazole. Reduced FMN + Oxygen <=> Dimethylbenzimidazole + D-Erythrose 4-phosphate + H2O (R09083, EC 1.13.11.79). Catalysed by 5,6-dimethylbenzimidazole synthase: BS1330_II1046.
- Reduced FMN <=> Prenylated FMNH2. Dimethylallyl phosphate + Reduced FMN <=> Prenylated FMNH2 + Orthophosphate (R11225, EC 2.5.1.129). Catalysed by flavin prenyltransferase: BS1330_II0290.
- 2-Hydroxyhepta-2,4-dienedioate <=> 2,4-Dihydroxyhept-2-enedioate. 2-Hydroxyhepta-2,4-dienedioate + H2O <=> 2,4-Dihydroxyhept-2-enedioate (R06897, EC 4.2.1.-). Catalysed by 2-oxo-hept-3-ene-1,7-dioate hydratase: hpaH (BS1330_II1149).
- 2-Oxohept-3-enedioate <=> 2,4-Dihydroxyhept-2-enedioate. 2-Oxohept-3-enedioate + H2O <=> 2,4-Dihydroxyhept-2-enedioate (R04132, EC 4.2.1.-). Catalysed by 2-oxo-hept-3-ene-1,7-dioate hydratase: hpaH.
- S-Formylglutathione <=> Formate. S-Formylglutathione + H2O <=> Formate + Glutathione (R00527, EC 3.1.2.12). Catalysed by S-formylglutathione hydrolase: BS1330_I0127.
- Molybdoenzyme molybdenum cofactor <=> Guanylyl molybdenum cofactor. Molybdoenzyme molybdenum cofactor + GTP <=> Guanylyl molybdenum cofactor + Diphosphate (R11581, EC 2.7.7.77). Catalysed by molybdenum cofactor guanylyltransferase: mobA (BS1330_I0953).
- 5-Oxoproline <=> L-Glutamate. ATP + 5-Oxoproline + 2 H2O <=> ADP + Orthophosphate + L-Glutamate (R00251, EC 3.5.2.9). Catalysed by 5-oxoprolinase (ATP-hydrolysing): BS1330_II0674.
- Propanoate <=> Propanoyl-CoA. ATP + Propanoate + CoA <=> AMP + Diphosphate + Propanoyl-CoA (R00925, EC 6.2.1.1, 6.2.1.17). Catalysed by acetyl-CoA synthetase: BS1330_I1805, BS1330_II0447; propionyl-CoA synthetase: prpE (BS1330_I1725).
- Propanoate <=> Propanoyl-CoA. Acetyl-CoA + Propanoate <=> Acetate + Propanoyl-CoA (R00928, EC 2.8.3.1). Catalysed by propionate CoA-transferase: BS1330_I2041.
- Propanoate <=> Propanoyl phosphate. ATP + Propanoate <=> ADP + Propanoyl phosphate (R01353, EC 2.7.2.1). Catalysed by acetate kinase: BS1330_II0383.
- myo-Inositol 4-phosphate <=> myo-Inositol. myo-Inositol 4-phosphate + H2O <=> myo-Inositol + Orthophosphate (R01186, EC 3.1.3.25). Catalysed by myo-inositol-1(or 4)-monophosphatase: BS1330_I1705, BS1330_II0209, BS1330_II0710.
- 4-Aminobutyraldehyde <=> 4-Aminobutanoate. 4-Aminobutyraldehyde + NADP+ + H2O <=> 4-Aminobutanoate + NADPH + H+ (R01986, EC 1.2.1.3). Catalysed by aldehyde dehydrogenase (NAD+): BS1330_II0666, BS1330_II1006.
- 4-Aminobutyraldehyde <=> 4-Aminobutanoate. 4-Aminobutyraldehyde + NAD+ + H2O <=> 4-Aminobutanoate + NADH + H+ (R02549, EC 1.2.1.3). Catalysed by aldehyde dehydrogenase (NAD+): BS1330_II0666, BS1330_II1006.
- Carboxyspermidine <=> Spermidine. Carboxyspermidine <=> Spermidine + CO2 (R09081, EC 4.1.1.96). Catalysed by carboxynorspermidine decarboxylase: nspC.
- 3,4-Dihydroxymandelaldehyde <=> 3,4-Dihydroxyphenylethyleneglycol. 3,4-Dihydroxyphenylethyleneglycol + NAD+ <=> 3,4-Dihydroxymandelaldehyde + NADH + H+ (R04880, EC 1.1.1.1). Catalysed by alcohol dehydrogenase: BS1330_I0848, BS1330_II0727; alcohol dehydrogenase, propanol-preferring: BS1330_I0203, BS1330_I1057.
- Creatinine <=> Creatine. Creatinine + H2O <=> Creatine (R01884, EC 3.5.2.10). Catalysed by creatinine amidohydrolase: BS1330_II0978.
- L-Glutamate 5-semialdehyde <=> L-Glutamate. L-Glutamate 5-semialdehyde + NAD+ + H2O <=> L-Glutamate + NADH + H+ (R00245, EC 1.2.1.88). Catalysed by RHH-type transcriptional regulator, proline utilization regulon repressor / proline dehydrogenase / delta 1-pyrroline-5-carboxylate dehydrogenase: putA.
- 3'-Phosphoadenylyl sulfate <=> Adenylyl sulfate. 3'-Phosphoadenylyl sulfate + H2O <=> Adenylyl sulfate + Orthophosphate (R00508, EC 3.1.3.7). Catalysed by 3'(2'), 5'-bisphosphate nucleotidase: cysQ (BS1330_I0195).
- D-Galactose <=> D-Galactono-1,4-lactone. D-Galactose + NAD+ <=> D-Galactono-1,4-lactone + NADH + H+ (R01094, EC 1.1.1.48). Catalysed by D-galactose 1-dehydrogenase: BS1330_II0933.
- D-Galactose <=> D-Galactono-1,4-lactone. D-Galactose + NADP+ <=> D-Galactono-1,4-lactone + NADPH + H+ (R01097, EC 1.1.1.48). Catalysed by D-galactose 1-dehydrogenase: BS1330_II0933.
- sn-Glycerol 3-phosphate <=> Glycerone phosphate. sn-Glycerol 3-phosphate + NAD+ <=> Glycerone phosphate + NADH + H+ (R00842, EC 1.1.1.94). Catalysed by glycerol-3-phosphate dehydrogenase (NAD(P)+): gpsA (BS1330_I1883).
- sn-Glycerol 3-phosphate <=> Glycerone phosphate. sn-Glycerol 3-phosphate + NADP+ <=> Glycerone phosphate + NADPH + H+ (R00844, EC 1.1.1.94). Catalysed by glycerol-3-phosphate dehydrogenase (NAD(P)+): gpsA.
- sn-Glycerol 3-phosphate <=> Glycerol. ATP + Glycerol <=> ADP + sn-Glycerol 3-phosphate (R00847, EC 2.7.1.30). Catalysed by glycerol kinase: glpK (BS1330_II0440).
- sn-Glycerol 3-phosphate <=> Glycerone phosphate. sn-Glycerol 3-phosphate + FAD <=> Glycerone phosphate + FADH2 (R00848, EC 1.1.5.3). Catalysed by glycerol-3-phosphate dehydrogenase: glpD (BS1330_I0200).
- sn-Glycerol 3-phosphate <=> 1-Acyl-sn-glycerol 3-phosphate. Acyl phosphate + sn-Glycerol 3-phosphate <=> 1-Acyl-sn-glycerol 3-phosphate + Orthophosphate (R12241, EC 2.3.1.275). Catalysed by acyl phosphate:glycerol-3-phosphate acyltransferase: BS1330_II0596.
- 1,2-Diacyl-sn-glycerol <=> Phosphatidate. ATP + 1,2-Diacyl-sn-glycerol <=> ADP + Phosphatidate (R02240, EC 2.7.1.107). Catalysed by diacylglycerol kinase (ATP): dgkA (BS1330_I1010).
- N-Acetyl-D-glucosamine 6-phosphate <=> D-Glucosamine 6-phosphate. N-Acetyl-D-glucosamine 6-phosphate + H2O <=> D-Glucosamine 6-phosphate + Acetate (R02059, EC 3.5.1.25). Catalysed by N-acetylglucosamine-6-phosphate deacetylase: nagA (BS1330_II0903).
